Amino acids and related molecules in Bacillus sinesaloumensis Marseille P3516
Subsystem of EMBL GEMs Bacillus sinesaloumensis Marseille P3516, a genome-scale metabolic model of Bacillus sinesaloumensis Marseille P3516. It holds 20 reactions and 19 genes.
The model file names no subsystems; reactions are grouped by the subsystem or pathway that their identifiers have in BiGG, VMH, KEGG or MetaCyc, so a group may be only a fragment of its pathway.

reaction | equation | compartment | EC | gene rule | PMID
ARGN_1: Arginase | L-Arginine + H2O => Urea + L Ornithine | cytosol | 3.5.3.1 | WP_077620261.1 | -
OCBT_1: Ornithine carbamoyltransferase | Carbamoyl phosphate + L Ornithine <=> L-Citrulline + H+ + Phosphate | cytosol | 2.1.3.3 | WP_077617286.1 | -
ORNTA_1: Ornithine transaminase | 2-Oxoglutarate + L Ornithine => L-Glutamate + L-Glutamate 5-semialdehyde | cytosol | 2.6.1.13 | WP_077620473.1 | -
HSTPTr: Histidinol phosphate transaminase | L-Glutamate + 3-(Imidazol-4-yl)-2-oxopropyl phosphate => 2-Oxoglutarate + H+ + L-Histidinol phosphate | cytosol | 2.6.1.9 | WP_077618593.1 or WP_077619462.1 | -
ORNTAC_1: Ornithine transacetylase | N2-Acetyl-L-ornithine + L-Glutamate <=> N-Acetyl-L-glutamate + L Ornithine | cytosol | 2.3.1.35 | WP_077617281.1 | -
DAAOP: D alanyl aminopeptidase | D-Alanyl-D-alanine + H2O => 2 D-Alanine | extracellular space | 3.4.13.22 | WP_077617602.1 | -
DHAD3: Dihydroxy acid dehydratase  2 3 dihydroxy 3 methylpentanoate | (R)-2,3-Dihydroxy-3-methylpentanoate => H2O + R 2 Oxo 3 methylpentanoate | cytosol | - | WP_077617975.1 | -
ILEDHr: Isoleucine dehydrogenase | H2O + L-Isoleucine + NAD+ <=> H+ + NADH + Ammonium + R 2 Oxo 3 methylpentanoate | cytosol | 1.4.1.20, 1.4.1.9 | WP_077618729.1 | -
DM1PE: 2 3 diketo 5 methylthiopentyl 1 phosphate enolase | 2,3-diketo-5-methylthio-1-phosphopentane <=> H+ + 2 hydroxy 3 keto 5 methylthiopentenyl 1 phosphate | cytosol | 3.1.3.77, 5.3.2.5 | WP_077617386.1 | -
HKM1PP: 2 hydroxy 3 keto 5 methylthiopentenyl 1 phosphate phophatase | H2O + 2 hydroxy 3 keto 5 methylthiopentenyl 1 phosphate => H+ + Phosphate + 1 2 dihydroxy 3 keto 5 methylthiopentene | cytosol | - | WP_077617387.1 | -
IG3PS_1: Imidazole glycerol 3 phosphate synthase | L-Glutamine + 5-[(5-phospho-1-deoxyribulos-1-ylamino)methylideneamino]-1-(5-phosphoribosyl)imidazole-4-carboxamide => 5-Amino-1-(5-Phospho-D-ribosyl)imidazole-4-carboxamide + D-erythro-1-(Imidazol-4-yl)glycerol 3-phosphate + L-Glutamate + 2 H+ | cytosol | 2.4.2.-, 4.1.3.-, 4.3.2. | WP_077619460.1 | -
IGPDH_1: Imidazoleglycerol phosphate dehydratase | D-erythro-1-(Imidazol-4-yl)glycerol 3-phosphate + H+ => H2O + 3-(Imidazol-4-yl)-2-oxopropyl phosphate | cytosol | 4.2.1.19 | WP_077621072.1 | -
IZPN_1: Imidazolonepropionase | H2O + 4-Imidazolone-5-propanoate => N-Formimidoyl-L-glutamate | cytosol | 3.5.2, 3.5.2.7 | WP_077618040.1 | -
FGLU_1: Formimidoylglutamase | H2O + N-Formimidoyl-L-glutamate => L-Glutamate + Formamide | cytosol | 3.5.3.8 | WP_077618039.1 | -
MMSDHir: Methylmalonate semialdehyde dehydrogenase  acylating | CoA + NAD+ + S Methylmalonate semialdehyde => CO2 + NADH + Propanoyl-CoA | cytosol | - | - | -
PRAMPC_1: Phosphoribosyl AMP cyclohydrolase | H+ + H2O + 1-(5-Phosphoribosyl)-AMP => 1-(5-Phosphoribosyl)-5-[(5-phosphoribosylamino)methylideneamino]imidazole-4-carboxamide | cytosol | 3.5.4.19 | WP_077619459.1 | -
TRPAS1: Tryptophanase  L cysteine | L-Cysteine + H2O => H+ + Hydrogen sulfide + Ammonium + Pyruvate | cytosol | 4.4.1.1, 4.4.1.28, 4.4.1.8 | WP_077618892.1 | -
UNK5: 2 keto 4 methylthiobutyrate transamination | L-Aspartate + 2-keto-4-methylthiobutyrate => L-Methionine + Oxaloacetate | cytosol | - | WP_077617385.1 | -
METSR_S2: L methionine S oxide reductase  H2O2 | Hydrogen peroxide + L-Methionine => H2O + L Methionine S oxide | cytosol | - | WP_077618478.1 | -
METSR_S1: L methionine S oxide reductase  trdrd | Reduced thioredoxin + L Methionine S oxide => H2O + L-Methionine + Oxidized thioredoxin | cytosol | 1.8.4.13, 1.8.4.14 | WP_077618478.1 | -

Genes: WP_077620261.1, WP_077617602.1, WP_077617975.1, WP_077617386.1, WP_077618039.1, WP_077617387.1, WP_077618593.1, WP_077619462.1, WP_077619460.1, WP_077621072.1, WP_077618729.1, WP_077618040.1, WP_077618478.1, WP_077617286.1, WP_077620473.1, WP_077617281.1, WP_077619459.1, WP_077618892.1, WP_077617385.1